A KEGG organism pathway
Organism: Burkholderia pseudomallei 668 (Prokaryotes > Bacteria > Betaproteobacteria > Burkholderia)
The steps and any description are KEGG's general ones. This genome's genes are matched to them by orthology.

## Reactions
  Geranoyl-CoA => 3-(4-Methylpent-3-en-1-yl)pent-2-enedioyl-CoA. ATP + Geranoyl-CoA + HCO3- <=> ADP + Orthophosphate + 3-(4-Methylpent-3-en-1-yl)pent-2-enedioyl-CoA (R03494, EC 6.4.1.5). Catalysed by geranyl-CoA carboxylase alpha subunit: BURPS668_A2932; geranyl-CoA carboxylase beta subunit: BURPS668_A2929.
  3-(4-Methylpent-3-en-1-yl)pent-2-enedioyl-CoA => 3-Hydroxy-3-(4-methylpent-3-en-1-yl)glutaryl-CoA. 3-Hydroxy-3-(4-methylpent-3-en-1-yl)glutaryl-CoA <=> 3-(4-Methylpent-3-en-1-yl)pent-2-enedioyl-CoA + H2O (R03493, EC 4.2.1.57). Catalysed by isohexenylglutaconyl-CoA hydratase: BURPS668_A2931.
  3-Hydroxy-3-(4-methylpent-3-en-1-yl)glutaryl-CoA => 7-Methyl-3-oxo-6-octenoyl-CoA. 3-Hydroxy-3-(4-methylpent-3-en-1-yl)glutaryl-CoA <=> 7-Methyl-3-oxo-6-octenoyl-CoA + Acetate (R08090, EC 4.1.3.4). Catalysed by hydroxymethylglutaryl-CoA lyase: mvaB (BURPS668_0353).
  7-Methyl-3-oxo-6-octenoyl-CoA => 5-Methylhex-4-enoyl-CoA. 7-Methyl-3-oxo-6-octenoyl-CoA + CoA <=> 5-Methylhex-4-enoyl-CoA + Acetyl-CoA (R08091, EC 2.3.1.16). Catalysed by acetyl-CoA acyltransferase: BURPS668_0682.
  (2E)-5-Methylhexa-2,4-dienoyl-CoA => 3-Hydroxy-5-methylhex-4-enoyl-CoA. (2E)-5-Methylhexa-2,4-dienoyl-CoA + H2O <=> 3-Hydroxy-5-methylhex-4-enoyl-CoA (R08093, EC 4.2.1.17). Catalysed by enoyl-CoA hydratase: BURPS668_3544; 3-hydroxyacyl-CoA dehydrogenase / enoyl-CoA hydratase / 3-hydroxybutyryl-CoA epimerase: BURPS668_0075.
  3-Hydroxy-5-methylhex-4-enoyl-CoA => 5-Methyl-3-oxo-4-hexenoyl-CoA. 3-Hydroxy-5-methylhex-4-enoyl-CoA + NAD+ <=> 5-Methyl-3-oxo-4-hexenoyl-CoA + NADH + H+ (R08094, EC 1.1.1.35). Catalysed by 3-hydroxyacyl-CoA dehydrogenase / enoyl-CoA hydratase / 3-hydroxybutyryl-CoA epimerase: BURPS668_0075.
  5-Methyl-3-oxo-4-hexenoyl-CoA => 3-Methylcrotonyl-CoA. 5-Methyl-3-oxo-4-hexenoyl-CoA + CoA <=> 3-Methylcrotonyl-CoA + Acetyl-CoA (R08095, EC 2.3.1.16). Catalysed by acetyl-CoA acyltransferase: BURPS668_0682.
  cis-2-Methyl-5-isopropylhexa-2,5-dienoyl-CoA => 3-Hydroxy-2,6-dimethyl-5-methylene-heptanoyl-CoA. cis-2-Methyl-5-isopropylhexa-2,5-dienoyl-CoA + H2O <=> 3-Hydroxy-2,6-dimethyl-5-methylene-heptanoyl-CoA (R06411, EC 4.2.1.17). Catalysed by enoyl-CoA hydratase: BURPS668_3544; 3-hydroxyacyl-CoA dehydrogenase / enoyl-CoA hydratase / 3-hydroxybutyryl-CoA epimerase: BURPS668_0075.
  trans-2-Methyl-5-isopropylhexa-2,5-dienoyl-CoA => 3-Hydroxy-2,6-dimethyl-5-methylene-heptanoyl-CoA. trans-2-Methyl-5-isopropylhexa-2,5-dienoyl-CoA + H2O <=> 3-Hydroxy-2,6-dimethyl-5-methylene-heptanoyl-CoA (R06412, EC 4.2.1.17). Catalysed by enoyl-CoA hydratase: BURPS668_3544; 3-hydroxyacyl-CoA dehydrogenase / enoyl-CoA hydratase / 3-hydroxybutyryl-CoA epimerase: BURPS668_0075.
  Links (R)-(+)-Citronellal and Citronellate. (R)-(+)-Citronellal + NAD+ + H2O <=> Citronellate + NADH + H+ (R08087, EC 1.2.1.-). Catalysed by citronellol/citronellal dehydrogenase: BURPS668_A2928.
  Citronellyl-CoA => Geranoyl-CoA. Citronellyl-CoA + Acceptor <=> Geranoyl-CoA + Reduced acceptor (R08089, EC 1.3.99.-). Catalysed by citronellyl-CoA dehydrogenase: BURPS668_A2930.
  Links (S)-(-)-Citronellal and Citronellate. (S)-(-)-Citronellal + NAD+ + H2O <=> Citronellate + NADH + H+ (R08096, EC 1.2.1.-). Catalysed by citronellol/citronellal dehydrogenase: BURPS668_A2928.
  Links beta-Citronellol and (R)-(+)-Citronellal. beta-Citronellol + NAD+ <=> (R)-(+)-Citronellal + NADH + H+ (R10125, EC 1.1.1.-). Catalysed by citronellol/citronellal dehydrogenase: BURPS668_A2928.
  Links (-)-Citronellol and (S)-(-)-Citronellal. (-)-Citronellol + NAD+ <=> (S)-(-)-Citronellal + NADH + H+ (R10126, EC 1.1.1.-). Catalysed by citronellol/citronellal dehydrogenase: BURPS668_A2928.

Name of this pathway: Pinene, camphor and geraniol degradation - Burkholderia pseudomallei 668
KEGG pathway bpd00907
Class: Metabolism > Metabolism of terpenoids and polyketides
